One subsystem of LPlantarum (Anna-cell/mimeco), a genome-scale metabolic model of an organism or community that the file does not name: 5 reactions and 1 gene.

- H2O + NAD + Benzaldehyde <-> 2 H+ + NADH + Benzoate in the cytosol. Benzaldehyde:NAD+ oxidoreductase (EC 1.2.1.28), no gene assigned.
- H2O + NAD + Gentisate aldehyde <-> 2 H+ + NADH + Gentisate in the cytosol. Gentisate aldehyde:NAD+ oxidoreductase (EC 1.2.1.29), no gene assigned.
- H2O + NAD + 4-Hydroxyphenylacetaldehyde <-> 2 H+ + NADH + 4-Hydroxyphenylacetate in the cytosol. 4-Hydroxyphenylacetaldehyde:NAD+ oxidoreductase (EC 1.2.1.29), no gene assigned.
- H2O + NAD + Protocatechuatealdehyde <-> 2 H+ + NADH + Homoprotocatechuate in the cytosol. 3,4-Dihydroxyphenylacetaldehyde:NAD+ oxidoreductase (EC 1.2.1.3, 1.1.1.70), encoded by WP_022638376.1.
- H2O + NAD + Cuminaldehyde <-> 2 H+ + NADH + p-Cumate in the cytosol. p-cumic aldehyde:NAD+ oxidoreductase (EC 1.2.1.29), no gene assigned.

Subsystem: p-cymene degradation to p-cumate